Organism: Mus musculus
Category: Metabolic

Summary:
A triglyceride (TG, triacylglycerol, TAG, or triacylglyceride) is an ester derived from glycerol and three fatty acids. Triglycerides are the main constituents of body fat in humans and other animals, as well as vegetable fat. They are also present in the blood to enable the bidirectional transference of adipose fat and blood glucose from the liver, and are a major component of human skin oils (Wikipedia). De novo biosynthesis of triglycerides is also known as the phosphatidic acid pathway, and it is mainly associated with the liver and adipose tissue. All membrane-localized enzymes are coloured dark green in the image. First, dihydroxyacetone phosphate (or glycerone phosphate) from glycolysis is used by the cytosolic enzyme glycerol-3-phosphate dehydrogenase [NAD(+)] to synthesize sn-glycerol 3-phosphate. Second, the mitochondrial outer membrane enzyme glycerol-3-phosphate acyltransferase esterifies an acyl-group to the sn-1 position of sn-glycerol 3-phosphate to form 1-acyl-sn-glycerol 3-phosphate (lysophosphatidic acid or LPA). The next three steps are localized to the endoplasmic reticulum membrane. The enzyme 1-acyl-sn-glycerol-3-phosphate acyltransferase converts LPA into phosphatidic acid (1,2-diacyl-sn-glycerol 3-phosphate) by esterifying an acyl-group to the sn-2 position of the glycerol backbone. Next, magnesium-dependent phosphatidate phosphatase catalyzes the conversion of phosphatidic acid into diacylglycerol. Last, the enzyme diacylglycerol O-acyltransferase synthesizes triacylglycerol from diacylglycerol and a fatty acyl-CoA.

Reactions:
1. NADH + Dihydroxyacetone phosphate + Hydrogen Ion => NAD + Glycerol 3-phosphate; catalysed by Glycerol-3-phosphate dehydrogenase [NAD(+)], cytoplasmic (Gpd1)
2. Eicosanoyl-CoA + Glycerol 3-phosphate => Coenzyme A + LPA(20:0/0:0); catalysed by Glycerol-3-phosphate acyltransferase 1, mitochondrial (Gpam)
3. Transport: LPA(20:0/0:0) [Mitochondrial Outer Membrane] => LPA(20:0/0:0) [Endoplasmic Reticulum Membrane]
4. LPA(20:0/0:0) + Dihomo-gamma-Linolenoyl-CoA => Coenzyme A + PA(20:0/20:3(8Z,11Z,14Z)); catalysed by 1-acyl-sn-glycerol-3-phosphate acyltransferase beta (Agpat2)
5. Water + PA(20:0/20:3(8Z,11Z,14Z)) => DG(20:0/20:3(8Z,11Z,14Z)/0:0) + Phosphate; catalysed by Phosphatidate phosphatase LPIN1 (Lpin1)
6. Clupanodonoyl-CoA + DG(20:0/20:3(8Z,11Z,14Z)/0:0) => Coenzyme A + TG(20:0/20:3(8Z,11Z,14Z)/22:5(7Z,10Z,13Z,16Z,19Z)); catalysed by Diacylglycerol O-acyltransferase 1 (Dgat1)

Linked pathways:
Glycolysis via Dihydroxyacetone phosphate

Proteins:
Diacylglycerol O-acyltransferase 1 (Dgat1, Q9Z2A7); Glycerol-3-phosphate acyltransferase 1, mitochondrial (Gpam, Q61586); Phosphatidate phosphatase LPIN1 (Lpin1, Q91ZP3); 1-acyl-sn-glycerol-3-phosphate acyltransferase beta (Agpat2, Q8K3K7); Glycerol-3-phosphate dehydrogenase [NAD(+)], cytoplasmic (Gpd1, P13707)

Metabolites:
Clupanodonoyl-CoA; Coenzyme A; DG(20:0/20:3(8Z,11Z,14Z)/0:0); Dihomo-gamma-Linolenoyl-CoA; Dihydroxyacetone phosphate; Eicosanoyl-CoA; Glycerol 3-phosphate; Hydrogen Ion; LPA(20:0/0:0); NAD; NADH; PA(20:0/20:3(8Z,11Z,14Z)); Phosphate; TG(20:0/20:3(8Z,11Z,14Z)/22:5(7Z,10Z,13Z,16Z,19Z)); Water

Pathway: De Novo Triacylglycerol Biosynthesis TG(20:0/20:3(8Z,11Z,14Z)/22:5(7Z,10Z,13Z,16Z,19Z)) (SMP0067505, PW068515)